Pathway: Carbon fixation in photosynthetic organisms - Bacillus sp. E25
KEGG pathway baez00710
Organism: Bacillus sp. E25 (Prokaryotes > Bacteria > Bacilli > Bacillus)
Projected from a reference pathway through KEGG orthologs, so not all of it need apply to this organism.
Class: Metabolism > Energy metabolism

[Reductive pentose phosphate cycle (Calvin cycle) (module M00165, partly present)]
(1) CO2 + D-Ribulose 1,5-bisphosphate => 3-Phospho-D-glycerate. Reaction R00024. No gene is listed for this step.
(2) 3-Phospho-D-glycerate => 3-Phospho-D-glyceroyl phosphate. ATP + 3-Phospho-D-glycerate <=> ADP + 3-Phospho-D-glyceroyl phosphate (R01512, EC 2.7.2.3). Catalysed by phosphoglycerate kinase: DPQ26_28550.
(3) 3-Phospho-D-glyceroyl phosphate => D-Glyceraldehyde 3-phosphate. D-Glyceraldehyde 3-phosphate + Orthophosphate + NAD+ <=> 3-Phospho-D-glyceroyl phosphate + NADH + H+ (R01061, EC 1.2.1.12, 1.2.1.59). Catalysed by glyceraldehyde 3-phosphate dehydrogenase (phosphorylating): DPQ26_28555; glyceraldehyde-3-phosphate dehydrogenase (NAD(P)+) (phosphorylating): DPQ26_25785. Alternatively: D-Glyceraldehyde 3-phosphate + Orthophosphate + NADP+ <=> 3-Phospho-D-glyceroyl phosphate + NADPH + H+ (R01063, EC 1.2.1.59). Catalysed by glyceraldehyde-3-phosphate dehydrogenase (NAD(P)+) (phosphorylating): DPQ26_25785.
(4) D-Glyceraldehyde 3-phosphate <=> Glycerone phosphate (R01015, EC 5.3.1.1). Catalysed by triosephosphate isomerase (TIM): DPQ26_28545.
(5) D-Glyceraldehyde 3-phosphate + Glycerone phosphate => D-Fructose 1,6-bisphosphate. D-Fructose 1,6-bisphosphate <=> Glycerone phosphate + D-Glyceraldehyde 3-phosphate (R01068, EC 4.1.2.13). Catalysed by fructose-bisphosphate aldolase, class II: DPQ26_13065, DPQ26_29655.
(6) D-Fructose 1,6-bisphosphate => D-Fructose 6-phosphate. D-Fructose 1,6-bisphosphate + H2O <=> D-Fructose 6-phosphate + Orthophosphate (R00762, EC 3.1.3.11). Catalysed by fructose-1,6-bisphosphatase II: glpX (DPQ26_27805), glpX (DPQ26_29640).
(7) D-Fructose 6-phosphate + D-Glyceraldehyde 3-phosphate <=> D-Erythrose 4-phosphate + D-Xylulose 5-phosphate (R01067, EC 2.2.1.1). Catalysed by transketolase: tkt (DPQ26_19705), tkt (DPQ26_21255).
(8) D-Erythrose 4-phosphate + Glycerone phosphate => Sedoheptulose 1,7-bisphosphate. Sedoheptulose 1,7-bisphosphate <=> Glycerone phosphate + D-Erythrose 4-phosphate (R01829, EC 4.1.2.13). Catalysed by fructose-bisphosphate aldolase, class II: DPQ26_13065, DPQ26_29655.
(9) From the product of step 7: D-Erythrose 4-phosphate + D-Fructose 6-phosphate => Sedoheptulose 7-phosphate + D-Glyceraldehyde 3-phosphate. Sedoheptulose 7-phosphate + D-Glyceraldehyde 3-phosphate <=> D-Erythrose 4-phosphate + D-Fructose 6-phosphate (R08575, EC 2.2.1.2). Catalysed by transaldolase: fsa (DPQ26_03625), DPQ26_19695.
(10) From the product of step 8: Sedoheptulose 1,7-bisphosphate => Sedoheptulose 7-phosphate. Reaction R01845. No gene is listed for this step.
(11) Sedoheptulose 7-phosphate + D-Glyceraldehyde 3-phosphate <=> D-Ribose 5-phosphate + D-Xylulose 5-phosphate (R01641, EC 2.2.1.1). Catalysed by transketolase: tkt.
(12) D-Ribose 5-phosphate <=> D-Ribulose 5-phosphate (R01056, EC 5.3.1.6). Catalysed by ribose 5-phosphate isomerase A: rpiA (DPQ26_15375); ribose 5-phosphate isomerase B: rpiB (DPQ26_29560).
(13) From the product of step 11: D-Xylulose 5-phosphate => D-Ribulose 5-phosphate. D-Ribulose 5-phosphate <=> D-Xylulose 5-phosphate (R01529, EC 5.1.3.1). Catalysed by ribulose-phosphate 3-epimerase: DPQ26_22190.
(14) D-Ribulose 5-phosphate => D-Ribulose 1,5-bisphosphate. Reaction R01523. No gene is listed for this step.

[Further reactions]
* Oxaloacetate => (S)-Malate. (S)-Malate + NAD+ <=> Oxaloacetate + NADH + H+ (R00342, EC 1.1.1.37). Catalysed by malate dehydrogenase: mdh (DPQ26_25830).
* Oxaloacetate => Phosphoenolpyruvate. ATP + Oxaloacetate <=> ADP + Phosphoenolpyruvate + CO2 (R00341, EC 4.1.1.49). Catalysed by phosphoenolpyruvate carboxykinase (ATP): pckA (DPQ26_26750).
